Organism: Homo sapiens
Category: Metabolite Pathway / Metabolic

Reactions
1. NADH + Dihydroxyacetone phosphate + Hydrogen Ion => NAD + Glycerol 3-phosphate; catalyst: Glycerol-3-phosphate dehydrogenase [NAD(+)], cytoplasmic (GPD1)
2. Pentadecanoyl-CoA + Glycerol 3-phosphate => Coenzyme A + LPA(15:0/0:0); catalyst: Glycerol-3-phosphate acyltransferase 1, mitochondrial (GPAM)
3. Oleoyl-CoA + LPA(15:0/0:0) => Coenzyme A + PA(15:0/18:1(9Z)); catalyst: 1-acyl-sn-glycerol-3-phosphate acyltransferase alpha (AGPAT1)
4. Water + PA(15:0/18:1(9Z)) => DG(15:0/18:1(9Z)/0:0) + Phosphate; catalyst: Phosphatidate phosphatase LPIN1 (LPIN1)
5. DG(15:0/18:1(9Z)/0:0) + Stearidonoyl-CoA => Coenzyme A + TG(15:0/18:1(9Z)/18:4(6Z,9Z,12Z,15Z)); catalyst: Diacylglycerol O-acyltransferase 1 (DGAT1)

Linked pathways
Glycolysis via Dihydroxyacetone phosphate

Proteins
Glycerol-3-phosphate acyltransferase 1, mitochondrial (GPAM, Q9HCL2); Glycerol-3-phosphate dehydrogenase [NAD(+)], cytoplasmic (GPD1, P21695); 1-acyl-sn-glycerol-3-phosphate acyltransferase alpha (AGPAT1, Q99943); Diacylglycerol O-acyltransferase 1 (DGAT1, O75907); Phosphatidate phosphatase LPIN1 (LPIN1, Q14693)

Metabolites
Coenzyme A; DG(15:0/18:1(9Z)/0:0); Dihydroxyacetone phosphate; Glycerol 3-phosphate; Hydrogen Ion; LPA(15:0/0:0); NAD; NADH; Oleoyl-CoA; PA(15:0/18:1(9Z)); Pentadecanoyl-CoA; Phosphate; Stearidonoyl-CoA; TG(15:0/18:1(9Z)/18:4(6Z,9Z,12Z,15Z)); Water

Summary
A triglyceride (TG, triacylglycerol, TAG, or triacylglyceride) is an ester derived from glycerol and three fatty acids. Triglycerides are the main constituents of body fat in humans and other animals, as well as vegetable fat. They are also present in the blood to enable the bidirectional transference of adipose fat and blood glucose from the liver, and are a major component of human skin oils. (Wikipedia) De novo biosynthesis of triglycerides is also known as the phosphatidic acid pathway, and it is mainly associated with the liver and adipose tissue. All membrane-localized enzymes are coloured dark green in the image. First, dihydroxyacetone phosphate (or glycerone phosphate) from glycolysis is used by the cytosolic enzyme glycerol-3-phosphate dehydrogenase [NAD(+)] to synthesize sn-glycerol 3-phosphate. Second, the mitochondrial outer membrane enzyme glycerol-3-phosphate acyltransferase esterifies an acyl-group to the sn-1 position of sn-glycerol 3-phosphate to form 1-acyl-sn-glycerol 3-phosphate (lysophosphatidic acid or LPA). The next three steps are localized to the endoplasmic reticulum membrane. The enzyme 1-acyl-sn-glycerol-3-phosphate acyltransferase converts LPA into phosphatidic acid (1,2-diacyl-sn-glycerol 3-phosphate) by esterifying an acyl-group to the sn-2 position of the glycerol backbone. Next, magnesium-dependent phosphatidate phosphatase catalyzes the conversion of phosphatidic acid into diacylglycerol. Last, the enzyme diacylglycerol O-acyltransferase synthesizes triacylglycerol from diacylglycerol and a fatty acyl-CoA.

References
PMID 18238778, PMID 21873652, PMID 16214399, PMID 8944226, PMID 24549054, PMID 7772607, PMID 14702039, PMID 17974005

Pathway: De Novo Triacylglycerol Biosynthesis TG(15:0/18:1(9Z)/18:4(6Z,9Z,12Z,15Z)) (SMP0017195, PW018070)